Secondary Metabolites: Threonine Biosynthesis from Aspartate (SMP0448978)

Organism: Escherichia sp. 1_1_43
Category: Metabolite Pathway / Metabolic
Propagated by homology from SMP0000992

Description:
The biosynthesis of threonine starts with L-aspartic acid being phosphorylated by an ATP driven Aspartate kinase resulting in an a release of an ADP and an L-aspartyl-4-phosphate. This compound interacts with a hydrogen ion through an NADPH driven aspartate semialdehyde dehydrogenase resulting in the release of a phosphate, an NADP and a L-aspartate-semialdehyde.The latter compound interacts with a hydrogen ion through a NADPH driven aspartate kinase / homoserine dehydrogenase resulting in the release of an NADP and a L-homoserine. L-homoserine is phosphorylated through an ATP driven homoserine kinase resulting in the release of an ADP, a hydrogen ion and a O-phosphohomoserine. The latter compound then interacts with a water molecule threonine synthase resulting in the release of a phosphate and an L-threonine.